Lactobacillus johnsonii NCC 533 (Tjmoutinho/Lactobacillus): Carbon fixation in photosynthetic organisms
Organism: Lactobacillus johnsonii NCC 533
3 reactions and 4 genes.
The model file names no subsystems; reactions are grouped by the subsystem or pathway that their identifiers have in BiGG, VMH, KEGG or MetaCyc, so a group may be only a fragment of its pathway.

1. Sedoheptulose 1,7-bisphosphate D-glyceraldehyde-3-phosphate-lyase, EC 4.1.2.-, 4.1.2.13
   Sedoheptulose 1,7-bisphosphate <-> Glycerone-phosphate + D-Erythrose4-phosphate  (cytosol)
   Genes: 257314_._6_._peg_._540

2. D-Fructose 6-phosphate:D-glyceraldehyde-3-phosphate glycolaldehyde transferase, EC 2.2.1.1
   D-fructose-6-phosphate + Glyceraldehyde3-phosphate <-> D-Xylulose5-phosphate + D-Erythrose4-phosphate  (cytosol)
   Genes: 257314_._6_._peg_._1135 or 257314_._6_._peg_._1134

3. D-fructose-6-phosphate D-erythrose-4-phosphate-lyase (adding phosphate; acetyl-phosphate-forming), EC 4.1.2.22
   Phosphate + D-fructose-6-phosphate -> H2O + Acetylphosphate + D-Erythrose4-phosphate  (cytosol)
   Genes: 257314_._6_._peg_._659